Extracellular exchange in Escherichia coli str. K-12 substr. MG1655
Subsystem of lacAnaerobicNH4 (SBRG/MetPath), a genome-scale metabolic model of Escherichia coli str. K-12 substr. MG1655. It holds 1 reaction.

Boundary reactions, extracellular space, leaves the system: D-Glucose.